Setaria_italica_SEED_model (dengxiao01/model_contorl): Reactions with no subsystem
Organism: Setaria italica
59 reactions and 47 genes.

1. EX_cpd02701_b
   S-Adenosyl-4-methylthio-2-oxobutanoate ⇌  (mitochondria_0)

2. EX_cpd11416_b
   Biomass ⇌  (cytosol_0)

3. EX_cpd00205_b
   K+ ⇌  (extracellular_0)

4. EX_cpd00048_b
   Sulfate ⇌  (extracellular_0)

5. EX_cpd00001_b
   H2O ⇌  (extracellular_0)

6. EX_cpd00011_b
   CO2 ⇌  (extracellular_0)

7. EX_cpd00007_b
   O2 ⇌  (extracellular_0)

8. EX_cpd00073_b
   Urea ⇌  (extracellular_0)

9. EX_cpd00067_b
   H+ ⇌  (extracellular_0)

10. EX_cpd00099_b
   Cl- ⇌  (extracellular_0)

11. EX_cpd00075_b
   Nitrite ⇌  (extracellular_0)

12. EX_cpd00209_b
   Nitrate ⇌  (extracellular_0)

13. EX_cpd00009_b
   Phosphate ⇌  (extracellular_0)

14. EX_cpd00076_b
   Sucrose ⇌  (extracellular_0)

15. EX_cpd00013_b
   NH3 ⇌  (extracellular_0)

16. EX_cpd00204_b
   CO ⇌  (extracellular_0)

17. EX_cpd11632_b
   hn ⇌  (extracellular_0)

18. L-Methionine:glyoxylate aminotransferase, EC 2.6.1.73
   Glyoxalate + L-Methionine ⇌ Glycine + 4-methylthio 2-oxobutyrate  (cytosol_0)
   Genes: unknown gene

19. Plant Leaf Core auto biomass
   30 H2O [cytosol_0] + 30.027 ATP [cytosol_0] + 0.0003 NAD [cytosol_0] + 0.00015 NADH [cytosol_0] + 0.0001 NADPH [cytosol_0] + 0.00013 NADP [cytosol_0] + 0.000136 CoA [cytosol_0] + 0.0001 FAD [cytosol_0] + 0.0001 Pyridoxal phosphate [cytosol_0] + 0.000543 S-Adenosyl-L-methionine [cytosol_0] + 0.13 L-Glutamate [cytosol_0] + 0.0757 Oxaloacetate [cytosol_0] + 0.15 Glycine [cytosol_0] + 0.161 L-Alanine [cytosol_0] + 0.026 GTP [cytosol_0] + 0.096 L-Lysine [cytosol_0] + 0.098 L-Aspartate [cytosol_0] + 0.0001 FMN [cytosol_0] + 0.11 L-Arginine [cytosol_0] + 0.026 CTP [cytosol_0] + 0.071 L-Glutamine [cytosol_0] + 0.1 L-Serine [cytosol_0] + 0.0001 TPP [cytosol_0] + 0.049 L-Methionine [cytosol_0] + 0.027 UTP [cytosol_0] + 0.024 L-Tryptophan [cytosol_0] + 0.074 L-Phenylalanine [cytosol_0] + 0.049 L-Tyrosine [cytosol_0] + 0.13 Glycerol-3-phosphate [cytosol_0] + 0.029 L-Cysteine [cytosol_0] + 0.0001 Tetrahydrofolate [cytosol_0] + 0.21 Cl- [cytosol_0] + 0.0001 BIOT [cytosol_0] + 0.172 L-Leucine [cytosol_0] + 0.03 dATP [cytosol_0] + 0.038 L-Histidine [cytosol_0] + 0.0001 5-10-Methylenetetrahydrofolate [cytosol_0] + 0.096 L-Proline [cytosol_0] + 0.037 L-Malate [cytosol_0] + 0.056 L-Asparagine [cytosol_0] + 0.013 Citrate [cytosol_0] + 0.127 L-Valine [cytosol_0] + 0.039 L-Lactate [cytosol_0] + 0.096 L-Threonine [cytosol_0] + 0.766 UDP-xylose [cytosol_0] + 0.0001 10-Formyltetrahydrofolate [cytosol_0] + 0.307 K+ [cytosol_0] + 0.329 Palmitate [cytosol_0] + 0.026 dGTP [cytosol_0] + 0.083 L-Isoleucine [cytosol_0] + 0.086 cis-Aconitate [cytosol_0] + 0.0001 5-Methyltetrahydrofolate [cytosol_0] + 0.0001 5-10-Methenyltetrahydrofolate [cytosol_0] + 0.026 dCTP [cytosol_0] + 0.03 TTP [cytosol_0] + 0.015 Oleate [cytosol_0] + 0.55 4-Coumarate [cytosol_0] + 0.001 Phosphopantetheine [cytosol_0] + 0.076 Ferulate [cytosol_0] + 0.011 ocdca [cytosol_0] + 0.0001 5-Formyltetrahydrofolate [cytosol_0] + 0.000975 Phytonadiol [stroma_0] + 0.0377 beta-D-Ribofuranose [cytosol_0] + 0.000155 Plastoquinol-9 [cytosol_0] + 1.59 ALPHA-D-GLUCOSE [cytosol_0] + 0.0001 2,3-dimethoxy-5-methyl-6-[(2E,6E,10E,14E,18E,22E,26E,30E)-3,7,11,15,19,23,27,31,35-nonamethylhexatriaconta-2,6,10,14,18,22,26,30,34-nonaen-1-yl]benzene-1,4-diol [cytosol_0] + 0.2271 FRUCTOSE [cytosol_0] → 30 ADP [cytosol_0] + 30 Phosphate [cytosol_0] + 0.218 PPi [cytosol_0] + 0.766 UDP [cytosol_0] + 30 H+ [cytosol_0] + Biomass [cytosol_0]

20. Plant Leaf auto biomass
   30 H2O [cytosol_0] + 30.027 ATP [cytosol_0] + 0.0003 NAD [cytosol_0] + 0.00015 NADH [cytosol_0] + 0.0001 NADPH [cytosol_0] + 0.00013 NADP [cytosol_0] + 0.000136 CoA [cytosol_0] + 0.0001 FAD [cytosol_0] + 0.0001 Pyridoxal phosphate [cytosol_0] + 0.000543 S-Adenosyl-L-methionine [cytosol_0] + 0.13 L-Glutamate [cytosol_0] + 0.0757 Oxaloacetate [cytosol_0] + 0.15 Glycine [cytosol_0] + 0.161 L-Alanine [cytosol_0] + 0.026 GTP [cytosol_0] + 0.096 L-Lysine [cytosol_0] + 0.098 L-Aspartate [cytosol_0] + 0.0001 FMN [cytosol_0] + 0.11 L-Arginine [cytosol_0] + 0.026 CTP [cytosol_0] + 0.071 L-Glutamine [cytosol_0] + 0.1 L-Serine [cytosol_0] + 0.0001 TPP [cytosol_0] + 0.0066 L-Ascorbate [cytosol_0] + 0.049 L-Methionine [cytosol_0] + 0.027 UTP [cytosol_0] + 0.024 L-Tryptophan [cytosol_0] + 0.074 L-Phenylalanine [cytosol_0] + 0.049 L-Tyrosine [cytosol_0] + 0.13 Glycerol-3-phosphate [cytosol_0] + 0.029 L-Cysteine [cytosol_0] + 0.0001 Tetrahydrofolate [cytosol_0] + 0.21 Cl- [cytosol_0] + 0.0001 BIOT [cytosol_0] + 0.172 L-Leucine [cytosol_0] + 0.03 dATP [cytosol_0] + 0.038 L-Histidine [cytosol_0] + 0.0001 5-10-Methylenetetrahydrofolate [cytosol_0] + 0.096 L-Proline [cytosol_0] + 0.037 L-Malate [cytosol_0] + 0.056 L-Asparagine [cytosol_0] + 0.013 Citrate [cytosol_0] + 0.127 L-Valine [cytosol_0] + 0.039 L-Lactate [cytosol_0] + 0.096 L-Threonine [cytosol_0] + 0.766 UDP-xylose [cytosol_0] + 0.0001 10-Formyltetrahydrofolate [cytosol_0] + 0.307 K+ [cytosol_0] + 0.329 Palmitate [cytosol_0] + 0.026 dGTP [cytosol_0] + 0.083 L-Isoleucine [cytosol_0] + 0.086 cis-Aconitate [cytosol_0] + 0.0001 5-Methyltetrahydrofolate [cytosol_0] + 0.0001 5-10-Methenyltetrahydrofolate [cytosol_0] + 0.026 dCTP [cytosol_0] + 0.03 TTP [cytosol_0] + 0.015 Oleate [cytosol_0] + 0.55 4-Coumarate [cytosol_0] + 0.001 Phosphopantetheine [cytosol_0] + 0.076 Ferulate [cytosol_0] + 0.011 ocdca [cytosol_0] + 0.0026 beta-Carotene [cytosol_0] + 0.00033 Vitamin E [cytosol_0] + 0.0001 5-Formyltetrahydrofolate [cytosol_0] + 0.000975 Phytonadiol [stroma_0] + 0.0377 beta-D-Ribofuranose [cytosol_0] + 0.000155 Plastoquinol-9 [cytosol_0] + 1.59 ALPHA-D-GLUCOSE [cytosol_0] + 0.0001 2,3-dimethoxy-5-methyl-6-[(2E,6E,10E,14E,18E,22E,26E,30E)-3,7,11,15,19,23,27,31,35-nonamethylhexatriaconta-2,6,10,14,18,22,26,30,34-nonaen-1-yl]benzene-1,4-diol [cytosol_0] + 0.2271 FRUCTOSE [cytosol_0] → 30 ADP [cytosol_0] + 30 Phosphate [cytosol_0] + 0.218 PPi [cytosol_0] + 0.766 UDP [cytosol_0] + 30 H+ [cytosol_0] + Biomass [cytosol_0]

21. R15-RXN, EC 2.6.1.88
   Pyruvate + L-Methionine ⇌ L-Alanine + 4-methylthio 2-oxobutyrate  (cytosol_0)
   Genes: unknown gene

22. UDPglucose:pyridoxine 5'-O-beta-D-glucosyltransferase, EC 2.4.1.160
   UDP-glucose + Pyridoxol ⇌ UDP + 5'-O-beta-D-Glucosylpyridoxine  (cytosol_0)
   Genes: unknown gene

23. PPTT, EC 2.5.1.-, 2.5.1.33
   Isopentenyldiphosphate + pendp → PPi + H+ + all-trans-Hexaprenyl diphosphate  (stroma_0)
   Genes: Si022125m or Si022641m or Si006491m

24. trans-hexaprenyltranstransferase, EC 2.5.1.-, 2.5.1.30
   Isopentenyldiphosphate + all-trans-Hexaprenyl diphosphate → PPi + H+ + all-trans-Heptaprenyl diphosphate  (stroma_0)
   Genes: Si022125m or Si022641m or Si006491m

25. OPPSYN-RXN, EC 2.5.1.-
   Isopentenyldiphosphate + all-trans-Heptaprenyl diphosphate → PPi + H+ + (2E,6E,10E,14E,18E,22E,26E)-3,7,11,15,19,23,27,31-octamethyldotriaconta-2,6,10,14,18,22,26,30-octaen-1-yl diphosphate  (stroma_0)
   Genes: Si022125m or Si022641m or Si006491m

26. (E)-octaprenyl-diphosphate:isopentenyl-diphosphate, EC 2.5.1.-, 2.5.1.84, 2.5.1.85
   Isopentenyldiphosphate + (2E,6E,10E,14E,18E,22E,26E)-3,7,11,15,19,23,27,31-octamethyldotriaconta-2,6,10,14,18,22,26,30-octaen-1-yl diphosphate → PPi + H+ + Solanesyl diphosphate  (stroma_0)
   Genes: Si022125m or Si022641m or Si006491m

27. (E)-nonaprenyl-diphosphate:isopentenyl-diphosphatenonaprenyltranstransferase, EC 2.5.1.-
   Isopentenyldiphosphate + Solanesyl diphosphate → PPi + H+ + all trans Decaprenyl diphosphate  (stroma_0)
   Genes: Si022125m or Si022641m or Si006491m

28. PPTT, EC 2.5.1.-, 2.5.1.33
   Isopentenyldiphosphate + pendp → PPi + H+ + all-trans-Hexaprenyl diphosphate  (mitochondria_0)
   Genes: Si022125m or Si022641m or Si006491m

29. trans-hexaprenyltranstransferase, EC 2.5.1.-, 2.5.1.30
   Isopentenyldiphosphate + all-trans-Hexaprenyl diphosphate → PPi + H+ + all-trans-Heptaprenyl diphosphate  (mitochondria_0)
   Genes: Si022125m or Si022641m or Si006491m

30. OPPSYN-RXN, EC 2.5.1.-
   Isopentenyldiphosphate + all-trans-Heptaprenyl diphosphate → PPi + H+ + (2E,6E,10E,14E,18E,22E,26E)-3,7,11,15,19,23,27,31-octamethyldotriaconta-2,6,10,14,18,22,26,30-octaen-1-yl diphosphate  (mitochondria_0)
   Genes: Si022125m or Si022641m or Si006491m

31. (E)-octaprenyl-diphosphate:isopentenyl-diphosphate, EC 2.5.1.-, 2.5.1.84, 2.5.1.85
   Isopentenyldiphosphate + (2E,6E,10E,14E,18E,22E,26E)-3,7,11,15,19,23,27,31-octamethyldotriaconta-2,6,10,14,18,22,26,30-octaen-1-yl diphosphate → PPi + H+ + Solanesyl diphosphate  (mitochondria_0)
   Genes: Si022125m or Si022641m or Si006491m

32. (E)-nonaprenyl-diphosphate:isopentenyl-diphosphatenonaprenyltranstransferase, EC 2.5.1.-
   Isopentenyldiphosphate + Solanesyl diphosphate → PPi + H+ + all trans Decaprenyl diphosphate  (mitochondria_0)
   Genes: Si022125m or Si022641m or Si006491m

33. PPTT, EC 2.5.1.-, 2.5.1.33
   Isopentenyldiphosphate + pendp → PPi + H+ + all-trans-Hexaprenyl diphosphate  (endoplasmic_Reticulum_0)
   Genes: Si022125m or Si022641m or Si006491m

34. trans-hexaprenyltranstransferase, EC 2.5.1.-, 2.5.1.30
   Isopentenyldiphosphate + all-trans-Hexaprenyl diphosphate → PPi + H+ + all-trans-Heptaprenyl diphosphate  (endoplasmic_Reticulum_0)
   Genes: Si022125m or Si022641m or Si006491m

35. OPPSYN-RXN, EC 2.5.1.-
   Isopentenyldiphosphate + all-trans-Heptaprenyl diphosphate → PPi + H+ + (2E,6E,10E,14E,18E,22E,26E)-3,7,11,15,19,23,27,31-octamethyldotriaconta-2,6,10,14,18,22,26,30-octaen-1-yl diphosphate  (endoplasmic_Reticulum_0)
   Genes: Si022125m or Si022641m or Si006491m

36. (E)-octaprenyl-diphosphate:isopentenyl-diphosphate, EC 2.5.1.-, 2.5.1.84, 2.5.1.85
   Isopentenyldiphosphate + (2E,6E,10E,14E,18E,22E,26E)-3,7,11,15,19,23,27,31-octamethyldotriaconta-2,6,10,14,18,22,26,30-octaen-1-yl diphosphate → PPi + H+ + Solanesyl diphosphate  (endoplasmic_Reticulum_0)
   Genes: Si022125m or Si022641m or Si006491m

37. (E)-nonaprenyl-diphosphate:isopentenyl-diphosphatenonaprenyltranstransferase, EC 2.5.1.-
   Isopentenyldiphosphate + Solanesyl diphosphate → PPi + H+ + all trans Decaprenyl diphosphate  (endoplasmic_Reticulum_0)
   Genes: Si022125m or Si022641m or Si006491m

38. Hypothetical enzyme
   2 H2O + 2 H+ + 3 Malonyl-CoA → 2 O2 + 2 CoA + 2 CO2 + Pimeloyl-CoA  (cytosol_0)
   Genes: unknown gene

39. 15-tetracosenoate-CoA ligase, EC 6.2.1.3
   ATP + CoA + Nervonic acid → PPi + AMP + Nervonoyl-CoA  (stroma_0)
   Genes: Si026044m or Si026088m or Si006033m or Si000590m or Si021398m or Si009525m or Si009520m or Si000602m or Si029063m or Si026038m

40. 15-tetracosenoate-CoA ligase, EC 6.2.1.3
   ATP + CoA + Nervonic acid → PPi + AMP + Nervonoyl-CoA  (endoplasmic_Reticulum_0)
   Genes: Si026044m or Si026088m or Si006033m or Si000590m or Si021398m or Si009525m or Si009520m or Si000602m or Si029063m or Si026038m

41. 15-tetracosenoate-CoA ligase, EC 6.2.1.3
   ATP + CoA + Nervonic acid → PPi + AMP + Nervonoyl-CoA  (peroxisome_0)
   Genes: Si026044m or Si026088m or Si006033m or Si000590m or Si021398m or Si009525m or Si009520m or Si000602m or Si029063m or Si026038m

42. PROLINE MULTIc
   ATP + NADPH + L-Glutamate + H+ ⇌ NADP + ADP + Phosphate + L-Glutamate5-semialdehyde  (cytosol_0)
   Genes: Si021235m or Si000348m

43. PROLINE MULTIc d0
   ATP + NADPH + L-Glutamate + H+ ⇌ NADP + ADP + Phosphate + L-Glutamate5-semialdehyde  (stroma_0)
   Genes: Si021235m or Si000348m

44. 2-(alpha-hydroxyethyl)-TPP:[dihydrolipoyllysine-residue acetyltransferase]-lipoyllysine acetyltransferase, EC 1.2.4.1
   2-Hydroxyethyl-ThPP + Pyruvate-dehydrogenase-lipoate → TPP + Pyruvate-dehydrogenase-acetylDHlipoyl  (stroma_0)
   Genes: Si008790m or Si035817m or Si018548m or Si036762m or Si030212m or Si013566m or Si022137m

45. 2-(alpha-hydroxyethyl)-TPP:[dihydrolipoyllysine-residue acetyltransferase]-lipoyllysine acetyltransferase, EC 1.2.4.1
   2-Hydroxyethyl-ThPP + Pyruvate-dehydrogenase-lipoate → TPP + Pyruvate-dehydrogenase-acetylDHlipoyl  (mitochondria_0)
   Genes: Si008790m or Si035817m or Si018548m or Si036762m or Si030212m or Si013566m or Si022137m

46. UDP-glucose:4-aminobenzoate acylglucosyltransferase
   UDP-glucose + H+ + ABEE ⇌ UDP + p-PAPA-Glc  (cytosol_0)
   Genes: unknown gene

47. RXN-7614, EC 6.2.1.26
   ATP + CoA + Succinylbenzoate ⇌ ADP + Phosphate + Succinylbenzoyl-CoA  (stroma_0)
   Genes: unknown gene

48. RXN-7614, EC 6.2.1.26
   ATP + CoA + Succinylbenzoate ⇌ ADP + Phosphate + Succinylbenzoyl-CoA  (peroxisome_0)
   Genes: unknown gene

49. plastocyanin ferredoxin oxidoreductase light dependent d0, EC 1.97.1.12
   hn + Oxidized-ferredoxins + Plastocyanin-Reduced → Oxidized-Plastocyanins + Reduced-ferredoxins  (stroma_0)
   Genes: Si020785m or Si020848m or Si020847m or Si020826m or Si037566m or Si037323m or Si039440m or Si015158m or Si014853m or Si031456m or Si011260m or Si023570m or Si020835m or Si020880m or Si031478m or Si023254m

50. ATPReduct
   ATP + 2 H+ + Red-Thioredoxin → H2O + dATP + Ox-Thioredoxin  (cytosol_0)
   Genes: Si001282m or Si019295m or Si005873m or Si008666m or Si010934m

51. GTPReduct
   GTP + 2 H+ + Red-Thioredoxin → H2O + dGTP + Ox-Thioredoxin  (cytosol_0)
   Genes: Si001282m or Si019295m or Si005873m or Si008666m or Si010934m

52. CTPReduct
   CTP + 2 H+ + Red-Thioredoxin → H2O + dCTP + Ox-Thioredoxin  (cytosol_0)
   Genes: Si001282m or Si019295m or Si005873m or Si008666m or Si010934m

53. UTPReduct
   UTP + 2 H+ + Red-Thioredoxin → H2O + dUTP + Ox-Thioredoxin  (cytosol_0)
   Genes: Si001282m or Si019295m or Si005873m or Si008666m or Si010934m

54. 5 deoxyribose 1 phosphate isomerase
   H+ + 5-Deoxyribose-1-phosphate ⇌ 5 deoxy D ribulose 1 phosphate  (cytosol_0)
   Genes: unknown gene

55. 5 deoxyribulose 1 phosphate aldolase
   5 deoxy D ribulose 1 phosphate ⇌ 2 H+ + Acetaldehyde + Glycerone-phosphate  (cytosol_0)
   Genes: unknown gene

56. RXN-6884, EC 1.-.-.-
   O2 + 4 H+ + Reduced Ferroproteins → 2 H2O + Oxidized Ferroproteins  (cytosol_0)
   Genes: Si017726m or Si010539m or Si010566m or Si010540m

57. RXN-6883
   Ubiquinol-8 + Oxidized Ferroproteins ⇌ 2 H+ + Ubiquinone-8 + Reduced Ferroproteins  (cytosol_0)
   Genes: Si017726m or Si010539m or Si010566m or Si010540m

58. RXN-6884, EC 1.-.-.-
   O2 + 4 H+ + Reduced Ferroproteins m0 → 2 H2O + Oxidized Ferroproteins m0  (mitochondria_0)
   Genes: Si017726m or Si010539m or Si010566m or Si010540m

59. RXN-6883
   Ubiquinol-8 + Oxidized Ferroproteins m0 ⇌ 2 H+ + Ubiquinone-8 + Reduced Ferroproteins m0  (mitochondria_0)
   Genes: Si017726m or Si010539m or Si010566m or Si010540m